iEcE24377_1341 (pascalaldo/bigg_models_data): Transport
Organism: an organism or community that the file does not name
25 reactions and 23 genes.
The model file names no subsystems; reactions are grouped by the subsystem or pathway that their identifiers have in BiGG, VMH, KEGG or MetaCyc, so a group may be only a fragment of its pathway.

1. D-lactate transport via diffusion (extracellular to periplasm)
   D-Lactate [extracellular space] <=> D-Lactate [periplasm]
   Genes: EcE24377A_0273 or EcE24377A_1029 or EcE24377A_1560 or EcE24377A_2514

2. D-lactate transport via proton symport (periplasm)
   H+ [periplasm] + D-Lactate [periplasm] <=> H+ [cytosol] + D-Lactate [cytosol]
   Genes: EcE24377A_3434

3. DsbA protein reoxidation reaction (aerobic)
   periplasmic protein disulfide isomerase I (reduced) [periplasm] + Ubiquinone-8 [cytosol] => periplasmic protein disulfide isomerase I (oxidized) [periplasm] + Ubiquinol-8 [cytosol]
   Genes: EcE24377A_4378 and EcE24377A_1330

4. DsbA protein reoxidation reaction (anaerobic)
   periplasmic protein disulfide isomerase I (reduced) [periplasm] + Menaquinone 8 [cytosol] => periplasmic protein disulfide isomerase I (oxidized) [periplasm] + Menaquinol 8 [cytosol]
   Genes: EcE24377A_4378 and EcE24377A_1330

5. D-glucose transport via diffusion (extracellular to periplasm) irreversible
   D-Glucose [extracellular space] => D-Glucose [periplasm]
   Genes: EcE24377A_4588

6. L-lactate transport via diffusion (extracellular to periplasm)
   L-Lactate [extracellular space] <=> L-Lactate [periplasm]
   Genes: EcE24377A_1029 or EcE24377A_1560 or EcE24377A_2514 or EcE24377A_0273

7. L-lactate reversible transport via proton symport (periplasm)
   H+ [periplasm] + L-Lactate [periplasm] <=> H+ [cytosol] + L-Lactate [cytosol]
   Genes: EcE24377A_3434

8. Enterobactin secretion
   Enterochelin [periplasm] + H+ [periplasm] => Enterochelin [extracellular space] + H+ [cytosol]
   Genes: EcE24377A_3499

9. Octadecenoate transport via proton symport
   H+ [periplasm] + octadecenoate (n-C18:1) [periplasm] => H+ [cytosol] + octadecenoate (n-C18:1) [cytosol]
   Genes: EcE24377A_2642

10. betaine (glycine betaine) transport in/out via proton symport
   Glycine betaine [periplasm] + H+ [periplasm] <=> Glycine betaine [cytosol] + H+ [cytosol]
   Genes: EcE24377A_4665

11. Hexadecanoate transport via proton symport
   H+ [periplasm] + Hexadecanoate (n-C16:0) [periplasm] => H+ [cytosol] + Hexadecanoate (n-C16:0) [cytosol]
   Genes: EcE24377A_2640

12. 1-deoxy-d-xyluose transport
   1-deoxy-D-xylulose [extracellular space] <=> 1-deoxy-D-xylulose [periplasm]
   Genes: EcE24377A_0273 or EcE24377A_1560 or EcE24377A_2514

13. Chitobiose transport via PTS
   Chitobiose [periplasm] + Phosphoenolpyruvate [cytosol] => chitobiose-6-phosphate [cytosol] + Pyruvate [cytosol]
   Genes: EcE24377A_1957 and EcE24377A_1959 and EcE24377A_1958 and EcE24377A_2702 and EcE24377A_2703 Closed in the default model.

14. Nicotinamide riboside transport
   N-Ribosylnicotinamide [periplasm] => N-Ribosylnicotinamide [cytosol]
   Genes: EcE24377A_0779

15. Octadecanoate transport via proton symport
   H+ [periplasm] + octadecanoate (n-C18:0) [periplasm] => H+ [cytosol] + octadecanoate (n-C18:0) [cytosol]
   Genes: EcE24377A_2642

16. L-gulonate transport
   L-gulonate [extracellular space] <=> L-gulonate [periplasm]
   Genes: EcE24377A_0273 or EcE24377A_1560 or EcE24377A_2514

17. Tetradecanoate transport via proton symport
   H+ [periplasm] + tetradecanoate (n-C14:0) [periplasm] => H+ [cytosol] + tetradecanoate (n-C14:0) [cytosol]
   Genes: EcE24377A_2644

18. Dodecanoate transport via proton symport
   Dodecanoate (n-C12:0) [periplasm] + H+ [periplasm] => Dodecanoate (n-C12:0) [cytosol] + H+ [cytosol]
   Genes: EcE24377A_2644

19. myo-inositol transport
   H+ [periplasm] + myo-Inositol [periplasm] => H+ [cytosol] + myo-Inositol [cytosol]

20. tricarballylate transport into periplasm
   tricarballylate [extracellular space] => tricarballylate [periplasm]

21. L-leucine transport in via sodium symport
   L-Leucine [periplasm] + Sodium [periplasm] <=> L-Leucine [cytosol] + Sodium [cytosol]
   Genes: EcE24377A_0431

22. S Propane 1 2 diol facilitated transport 2 periplasm
   (S)-Propane-1,2-diol [periplasm] <=> (S)-Propane-1,2-diol [cytosol]
   Genes: EcE24377A_2278

23. 4-hydroxy-L-threonine transport
   4-Hydroxy-L-threonine [extracellular space] <=> 4-Hydroxy-L-threonine [periplasm]
   Genes: EcE24377A_0273 or EcE24377A_1560 or EcE24377A_2514

24. agmatine/putrescine antiporter (periplasm)
   Agmatine [periplasm] + Putrescine [cytosol] <=> Agmatine [cytosol] + Putrescine [periplasm]
   Genes: EcE24377A_0594

25. cellobiose transport via PEP:Pyr PTS
   cellobiose [extracellular space] + Phosphoenolpyruvate [cytosol] => 6-Phospho-beta-D-glucosyl-(1,4)-D-glucose [cytosol] + Pyruvate [periplasm]
   Genes: EcE24377A_1739

Genes: EcE24377A_3434, EcE24377A_0273, EcE24377A_1029, EcE24377A_1560, EcE24377A_2514, EcE24377A_4378, EcE24377A_1330, EcE24377A_4588, EcE24377A_3499, EcE24377A_2642, EcE24377A_4665, EcE24377A_2640, EcE24377A_1957, EcE24377A_1959, EcE24377A_1958, EcE24377A_2702, EcE24377A_2703, EcE24377A_0779, EcE24377A_2644, EcE24377A_0431, EcE24377A_2278, EcE24377A_0594, EcE24377A_1739